Cardiolipin Biosynthesis CL(14:1(9Z)/16:1(9Z)/14:1(11Z)/16:1(9Z)) (SMP0010322, PW011180)

Organism: Saccharomyces cerevisiae
Category: Metabolite Pathway / Metabolic

Summary
The biosynthesis of cardiolipin (CL) begins in the endoplasmic reticulum. Glycerone phosphate interacts with an NADPH resulting in the release of NADP and glycerol 3-phosphate. Glycerol 3-phosphate reacts with glycerol-3-phosphate O-acyltransferase resulting in the release of 1-acyl-sn-glycerol 3-phosphate (lysophosphatidic acid or LysoPA). The resulting compound reacts with an acyl-CoA via lysophosphatidate acyltransferase, resulting in the release of a phosphatidic acid (PA or 1,2-diacyl-sn-glycerol 3-phosphate). Phosphatidic acid is transported to the mitochondrial outer membrane. Once in, it gets transported into the mitochondrial inner membrane. The phosphatidic acid reacts with cytidine triphosphate through a phosphatidate cytidyltransferase resulting in the release of a CDP-diacylglycerol (CDP-DG). The resulting compound reacts with a glycerol 3-phosphate through a CDP-diacylglycerol-glycerol-3-phosphate 3-phosphatidyltransferase resulting in the release of cytidine monophosphate and phosphatidylglycerophosphate (PGP). PGP reacts with phosphatidylglycerophosphatase GEP4 resulting in the release of phosphatidylglycerol (PG). PG reacts with a CDP-DG through a cardiolipin synthase resulting in the release of CL and cytidine monophosphate. Cardiolipin remodelling begins with the removal of an acyl chain to form 1-monolysocardiolipin (1-MLCL) via the lipase Cld1p. This is followed by the enzyme Taz1p transferring an acyl chain from a phospholipid (e.g. phosphatidylcholine) to reform cardiolipin.

Steps
1. Hydrogen Ion + Glycerone phosphate + NADPH => NADP + Glycerol 3-phosphate
2. (2E)-Hexadecenoyl-CoA + Glycerol 3-phosphate => Coenzyme A + 1-palmitoylglycerol 3-phosphate; catalysed by Glycerol-3-phosphate O-acyltransferase (GPT2, SCT1)
3. Palmityl-CoA + 1-palmitoylglycerol 3-phosphate => Coenzyme A + PA(14:1(9Z)/16:1(9Z)); catalysed by oleoyl-CoA: lysophosphatidate acyltransferase (LOA1, ALE1, TGL4, SLC1, TGL5)
4. Transport: PA(14:1(9Z)/16:1(9Z)) [Mitochondrial Outer Membrane] => PA(14:1(9Z)/16:1(9Z)) [Inner Membrane]; transporter: Ups1/Mdm35p heterodimer (UPS1, MDM35)
5. Transport: PA(14:1(9Z)/16:1(9Z)) [Endoplasmic Reticulum] => PA(14:1(9Z)/16:1(9Z)) [Mitochondrial Outer Membrane]; transporter: ERMES COMPLEX (MMM1, MDM12, MDM10, MDM34)
6. PA(14:1(9Z)/16:1(9Z)) + Cytidine triphosphate + Hydrogen Ion => CDP-DG(14:1(9Z)/16:1(9Z)) + Pyrophosphate; catalysed by Phosphatidate cytidylyltransferase (CDS1, TAM41); EC 2.7.7.41
7. CDP-DG(14:1(9Z)/16:1(9Z)) + Glycerol 3-phosphate => PGP(14:1(9Z)/16:1(9Z)) + Cytidine monophosphate + Hydrogen Ion; catalysed by CDP-diacylglycerol--glycerol-3-phosphate 3-phosphatidyltransferase (PGS1); EC 2.7.8.5
8. PGP(14:1(9Z)/16:1(9Z)) + Water => PG(14:1(9Z)/16:1(9Z)) + Phosphate; catalysed by Phosphatidylglycerophosphatase GEP4, mitochondrial (GEP4); EC 3.1.3.27
9. PG(14:1(9Z)/16:1(9Z)) + CDP-DG(14:1(11Z)/16:1(9Z)) => Cytidine monophosphate + Hydrogen Ion + CL(14:1(9Z)/16:1(9Z)/14:1(11Z)/16:1(9Z)); catalysed by Cardiolipin synthase (CMP-forming) (CRD1); EC 2.7.8.41
10. CL(14:1(9Z)/16:1(9Z)/14:1(11Z)/16:1(9Z)) => CL(14:1(9Z)/16:1(9Z)/14:1(11Z)/16:1(9Z)) (the change is not specified)
11. CL(14:1(9Z)/16:1(9Z)/14:1(11Z)/16:1(9Z)) => 1-MLCL(0:0/16:0/16:0/16:0); catalysed by lipase Cldp1 (CENPK1137D_3078)
12. 1-MLCL(0:0/16:0/16:0/16:0) => 2-MLCL(16:0/16:0/16:0/0:0)
13. 2-MLCL(16:0/16:0/16:0/0:0) => 2-MLCL(16:0/16:0/16:0/0:0) (the change is not specified)
14. 2-MLCL(16:0/16:0/16:0/0:0) => CL(14:1(9Z)/16:1(9Z)/14:1(11Z)/16:1(9Z)); catalysed by transacylase Taz1p (CENPK1137D_1833)

Proteins
Glycerol-3-phosphate O-acyltransferase 2 (GPT2, P36148); Glycerol-3-phosphate O-acyltransferase 1 (SCT1, P32784); acyl-CoA:lyso-phospholipid acyltransferase (ALE1, Q08548); Probable 1-acyl-sn-glycerol-3-phosphate acyltransferase (SLC1, P33333); Lipase 4 (TGL4, P36165); Lysophosphatidic acid:oleoyl-CoA acyltransferase 1 (LOA1, Q06508); Lipase 5 (TGL5, Q12043); CDP-diacylglycerol--glycerol-3-phosphate 3-phosphatidyltransferase (PGS1, P25578); Phosphatidate cytidylyltransferase, mitochondrial (TAM41, P53230); Phosphatidylglycerophosphatase GEP4, mitochondrial (GEP4, P38812); Protein UPS1, mitochondrial (UPS1, Q05776); Mitochondrial distribution and morphology protein 34 (MDM34, P53083); Phosphatidate cytidylyltransferase (CDS1, P38221); Mitochondrial distribution and morphology protein 35 (MDM35, O60200); Maintenance of mitochondrial morphology protein 1 (MMM1, P41800); Mitochondrial distribution and morphology protein 10 (MDM10, P18409); Mitochondrial distribution and morphology protein 12 (MDM12, Q92328); Cardiolipin synthase (CMP-forming) (CRD1, Q07560); lipase Cldp1 (CENPK1137D_3078, N1P9W4); transacylase Taz1p (CENPK1137D_1833, N1NWI7)

Metabolites
(2E)-Hexadecenoyl-CoA; 1-MLCL(0:0/16:0/16:0/16:0); 1-palmitoylglycerol 3-phosphate; 2-MLCL(16:0/16:0/16:0/0:0); CDP-DG(14:1(11Z)/16:1(9Z)); CDP-DG(14:1(9Z)/16:1(9Z)); CL(14:1(9Z)/16:1(9Z)/14:1(11Z)/16:1(9Z)); Coenzyme A; Cytidine monophosphate; Cytidine triphosphate; Glycerol 3-phosphate; Glycerone phosphate; Hydrogen Ion; NADP; NADPH; PA(14:1(9Z)/16:1(9Z)); PG(14:1(9Z)/16:1(9Z)); PGP(14:1(9Z)/16:1(9Z)); Palmityl-CoA; Phosphate; Pyrophosphate; Water

References
PMID 8196651, PMID 7961476, PMID 15210723, PMID 7476212, PMID 8789261, PMID 9169874, PMID 11544256, PMID 8196765, PMID 24374639, PMID 7608137, PMID 1332308, PMID 8972579, PMID 8203164